A KEGG organism pathway
Organism: Paenimyroides aestuarii (Prokaryotes > Bacteria > Bacteroidota > Paenimyroides) (part 5 of 5)
The steps and any description are KEGG's general ones. This genome's genes are matched to them by orthology.

Further reactions:
  UDP-N-acetylmuramoyl-L-alanyl-gamma-D-glutamyl-meso-2,6-diaminopimelate <=> UDP-N-acetylmuramoyl-L-alanyl-D-glutamyl-6-carboxy-L-lysyl-D-alanyl-D-alanine. ATP + UDP-N-acetylmuramoyl-L-alanyl-gamma-D-glutamyl-meso-2,6-diaminopimelate + D-Alanyl-D-alanine <=> ADP + Orthophosphate + UDP-N-acetylmuramoyl-L-alanyl-D-glutamyl-6-carboxy-L-lysyl-D-alanyl-D-alanine (R04617, EC 6.3.2.10). Catalysed by Alr-MurF fusion protein: NPX36_07080; UDP-N-acetylmuramoyl-tripeptide--D-alanyl-D-alanine ligase: NPX36_09105.
  UDP-N-acetylmuramoyl-L-alanyl-D-glutamyl-6-carboxy-L-lysyl-D-alanyl-D-alanine <=> Undecaprenyl-diphospho-N-acetylmuramoyl-L-alanyl-D-glutamyl-meso-2,6-diaminopimeloyl-D-alanyl-D-alanine. UDP-N-acetylmuramoyl-L-alanyl-D-glutamyl-6-carboxy-L-lysyl-D-alanyl-D-alanine + di-trans,poly-cis-Undecaprenyl phosphate <=> UMP + Undecaprenyl-diphospho-N-acetylmuramoyl-L-alanyl-D-glutamyl-meso-2,6-diaminopimeloyl-D-alanyl-D-alanine (R05630, EC 2.7.8.13). Catalysed by phospho-N-acetylmuramoyl-pentapeptide-transferase: mraY (NPX36_03190).
  Undecaprenyl-diphospho-N-acetylmuramoyl-L-alanyl-D-glutamyl-meso-2,6-diaminopimeloyl-D-alanyl-D-alanine <=> Undecaprenyl-diphospho-N-acetylmuramoyl-(N-acetylglucosamine)-L-alanyl-D-glutamyl-meso-2,6-diaminopimeloyl-D-alanyl-D-alanine. Undecaprenyl-diphospho-N-acetylmuramoyl-L-alanyl-D-glutamyl-meso-2,6-diaminopimeloyl-D-alanyl-D-alanine + UDP-N-acetyl-alpha-D-glucosamine <=> Undecaprenyl-diphospho-N-acetylmuramoyl-(N-acetylglucosamine)-L-alanyl-D-glutamyl-meso-2,6-diaminopimeloyl-D-alanyl-D-alanine + UDP (R05032, EC 2.4.1.227). Catalysed by UDP-N-acetylglucosamine--N-acetylmuramyl-(pentapeptide) pyrophosphoryl-undecaprenol N-acetylglucosamine transferase: murG (NPX36_03205).
  D-Glucuronolactone <=> D-Glucarate. D-Glucuronolactone + NAD+ + 2 H2O <=> D-Glucarate + NADH + H+ (R02957, EC 1.2.1.3). Catalysed by aldehyde dehydrogenase (NAD+): NPX36_07930.
  Indole-3-acetaldehyde <=> Indole-3-acetate. Indole-3-acetaldehyde + NAD+ + H2O <=> Indole-3-acetate + NADH + H+ (R02678, EC 1.2.1.3). Catalysed by aldehyde dehydrogenase (NAD+): NPX36_07930.
  3-Indoleacetonitrile <=> Indole-3-acetate. 3-Indoleacetonitrile + 2 H2O <=> Indole-3-acetate + Ammonia (R03093, EC 3.5.5.1). Catalysed by nitrilase: NPX36_13780.
  4-Hydroxybenzoyl-CoA <=> 4-Hydroxybenzoate. 4-Hydroxybenzoyl-CoA + H2O <=> 4-Hydroxybenzoate + CoA (R01301, EC 3.1.2.23). Catalysed by 4-hydroxybenzoyl-CoA thioesterase: NPX36_13760.
  L-Formylkynurenine <=> Formylanthranilate. L-Formylkynurenine + H2O <=> Formylanthranilate + L-Alanine (R03936, EC 3.7.1.3). Catalysed by kynureninase: kynU.
  Anthranilate <=> L-Kynurenine. L-Kynurenine + H2O <=> Anthranilate + L-Alanine (R00987, EC 3.7.1.3). Catalysed by kynureninase: kynU.
  3-Hydroxyanthranilate <=> Cinnavalininate. 2 3-Hydroxyanthranilate + 4 Oxygen <=> Cinnavalininate + 2 Superoxide + 2 Hydrogen peroxide + 2 H+ (R02670, EC 1.11.1.6). Catalysed by catalase: NPX36_04460.
  Nicotinate D-ribonucleotide <=> Nicotinate D-ribonucleoside. Nicotinate D-ribonucleotide + H2O <=> Nicotinate D-ribonucleoside + Orthophosphate (R03346, EC 3.1.3.5). Catalysed by 5'-nucleotidase: NPX36_13845; 5'/3'-nucleotidase: surE.
  NAD+ <=> NADP+. ATP + NAD+ <=> ADP + NADP+ (R00104, EC 2.7.1.23). Catalysed by NAD+ kinase: NPX36_08225.
  NAD+ <=> Nicotinamide. NAD+ + Histone N6-acetyl-L-lysine + H2O <=> Nicotinamide + Histone-L-lysine + O-Acetyl-ADP-ribose + H+ (R10633, EC 2.3.1.286). Catalysed by NAD-dependent protein deacetylase/lipoamidase: NPX36_12065.
  NAD+ <=> Nicotinamide. NAD+ + Protein N6-acetyl-L-lysine + H2O <=> Nicotinamide + Protein lysine + O-Acetyl-ADP-ribose + H+ (R10634, EC 2.3.1.286). Catalysed by NAD-dependent protein deacetylase/lipoamidase: NPX36_12065.
  dGDP <=> dGTP. dGTP + Pyruvate <=> dGDP + Phosphoenolpyruvate (R01858, EC 2.7.1.40). Catalysed by pyruvate kinase: pyk.
  dGDP <=> dGMP. ATP + dGMP <=> ADP + dGDP (R02090, EC 2.7.4.8). Catalysed by guanylate kinase: gmk.
  dCDP <=> dCMP. ATP + dCMP <=> ADP + dCDP (R01665, EC 2.7.4.25). Catalysed by CMP/dCMP kinase: cmk.
  4-Methyl-2-oxopentanoate <=> L-Leucine. L-Leucine + H2O + NAD+ <=> 4-Methyl-2-oxopentanoate + Ammonia + NADH + H+ (R01088, EC 1.4.1.9). Catalysed by leucine dehydrogenase: NPX36_01230.
  Links Enzyme N6-(lipoyl)lysine + 4-Methyl-2-oxopentanoate and [Dihydrolipoyllysine-residue (2-methylpropanoyl)transferase] S-(3-methylbutanoyl)dihydrolipoyllysine. 4-Methyl-2-oxopentanoate + Enzyme N6-(lipoyl)lysine <=> [Dihydrolipoyllysine-residue (2-methylpropanoyl)transferase] S-(3-methylbutanoyl)dihydrolipoyllysine + CO2 (R01702, EC 1.2.4.4). Catalysed by 2-oxoisovalerate dehydrogenase E1 component: NPX36_12085.
  L-Alanine <=> Pyruvate. L-Alanine + NAD+ + H2O <=> Pyruvate + Ammonia + NADH + H+ (R00396, EC 1.4.1.1). Catalysed by alanine dehydrogenase: NPX36_11290.
  L-Alanine <=> D-Alanine (R00401, EC 5.1.1.1). Catalysed by alanine racemase: alr (NPX36_12795); Alr-MurF fusion protein: NPX36_07080.
  Pyridoxal phosphate <=> Pyridoxamine phosphate. Pyridoxamine phosphate + H2O + Oxygen <=> Pyridoxal phosphate + Ammonia + Hydrogen peroxide (R00277, EC 1.4.3.5). Catalysed by pyridoxamine 5'-phosphate oxidase: pdxH.
  Thymidine <=> dTMP. ATP + Thymidine <=> ADP + dTMP (R01567, EC 2.7.1.21). Catalysed by thymidine kinase: NPX36_03875.
  dTTP <=> dTMP. dTTP + H2O <=> dTMP + Diphosphate (R11323, EC 3.6.1.-). Catalysed by nucleoside triphosphate pyrophosphatase: NPX36_12725.
  Thymidine <=> dTMP. dTMP + H2O <=> Thymidine + Orthophosphate (R01569, EC 3.1.3.5). Catalysed by 5'-nucleotidase: NPX36_13845; 5'/3'-nucleotidase: surE.
  3-Hydroxypimeloyl-CoA <=> 3-Oxopimeloyl-CoA. 3-Hydroxypimeloyl-CoA + NAD+ <=> 3-Oxopimeloyl-CoA + NADH + H+ (R05305, EC 1.1.1.35). Catalysed by 3-hydroxyacyl-CoA dehydrogenase: NPX36_13620.
  3-Oxopimeloyl-CoA <=> Glutaryl-CoA. 3-Oxopimeloyl-CoA + CoA <=> Glutaryl-CoA + Acetyl-CoA (R05586, EC 2.3.1.16). Catalysed by acetyl-CoA acyltransferase: NPX36_13630.
  Biotin <=> Biotinyl-5'-AMP. ATP + Biotin <=> Diphosphate + Biotinyl-5'-AMP (R01074, EC 6.3.4.15). Catalysed by BirA family transcriptional regulator, biotin operon repressor / biotin---[acetyl-CoA-carboxylase] ligase: NPX36_09045.
  Biotinyl-5'-AMP <=> Holo-[carboxylase]. Biotinyl-5'-AMP + Apo-[carboxylase] <=> AMP + Holo-[carboxylase] (R05145, EC 6.3.4.15). Catalysed by BirA family transcriptional regulator, biotin operon repressor / biotin---[acetyl-CoA-carboxylase] ligase: NPX36_09045.
  HCO3- <=> CO2. HCO3- + H+ <=> CO2 + H2O (R10092, EC 4.2.1.1). Catalysed by carbonic anhydrase: NPX36_06765.
  Tetrahydrobiopterin <=> 4a-Hydroxytetrahydrobiopterin. L-Phenylalanine + Tetrahydrobiopterin + Oxygen <=> L-Tyrosine + 4a-Hydroxytetrahydrobiopterin (R07211, EC 1.14.16.1). Catalysed by phenylalanine-4-hydroxylase: NPX36_00410.
  Tetrahydrobiopterin <=> 7,8-Dihydrobiopterin. Tetrahydrobiopterin + NADP+ <=> 7,8-Dihydrobiopterin + NADPH + H+ (R11765, EC 1.5.1.3). Catalysed by dihydrofolate reductase: NPX36_13385.
  3-Dehydrosphinganine <=> Oxidized ceramide. 3-Dehydrosphinganine + Acyl-CoA <=> Oxidized ceramide + CoA (R13552, EC 2.3.1.-). Catalysed by bacterial ceramide synthase: NPX36_11810.
  Propanoate <=> Propanoyl-CoA. ATP + Propanoate + CoA <=> AMP + Diphosphate + Propanoyl-CoA (R00925, EC 6.2.1.1). Catalysed by acetyl-CoA synthetase: acs.
  D-Tagatose 6-phosphate <=> D-Tagatose 1,6-bisphosphate. D-Tagatose 6-phosphate + ATP <=> D-Tagatose 1,6-bisphosphate + ADP (R03236, EC 2.7.1.11). Catalysed by 6-phosphofructokinase 1: pfkA.
  D-Tagatose 6-phosphate <=> D-Tagatose 1,6-bisphosphate. CTP + D-Tagatose 6-phosphate <=> CDP + D-Tagatose 1,6-bisphosphate (R03237, EC 2.7.1.11). Catalysed by 6-phosphofructokinase 1: pfkA.
  D-Tagatose 6-phosphate <=> D-Tagatose 1,6-bisphosphate. UTP + D-Tagatose 6-phosphate <=> UDP + D-Tagatose 1,6-bisphosphate (R03238, EC 2.7.1.11). Catalysed by 6-phosphofructokinase 1: pfkA.
  D-Tagatose 6-phosphate <=> D-Tagatose 1,6-bisphosphate. ITP + D-Tagatose 6-phosphate <=> IDP + D-Tagatose 1,6-bisphosphate (R03239, EC 2.7.1.11). Catalysed by 6-phosphofructokinase 1: pfkA.
  4-Aminobutyraldehyde <=> 4-Aminobutanoate. 4-Aminobutyraldehyde + NADP+ + H2O <=> 4-Aminobutanoate + NADPH + H+ (R01986, EC 1.2.1.3). Catalysed by aldehyde dehydrogenase (NAD+): NPX36_07930.
  4-Aminobutyraldehyde <=> 4-Aminobutanoate. 4-Aminobutyraldehyde + NAD+ + H2O <=> 4-Aminobutanoate + NADH + H+ (R02549, EC 1.2.1.3). Catalysed by aldehyde dehydrogenase (NAD+): NPX36_07930.
  Putrescine <=> N-Acetylputrescine. Acetyl-CoA + Putrescine <=> CoA + N-Acetylputrescine (R01154, EC 2.3.1.57). Catalysed by diamine N-acetyltransferase: NPX36_00750.
  L-Glutamate 5-semialdehyde <=> L-Glutamate. L-Glutamate 5-semialdehyde + NAD+ + H2O <=> L-Glutamate + NADH + H+ (R00245, EC 1.2.1.88). Catalysed by 1-pyrroline-5-carboxylate dehydrogenase: pruA.
  3'-Phosphoadenylyl sulfate <=> Adenylyl sulfate. 3'-Phosphoadenylyl sulfate + H2O <=> Adenylyl sulfate + Orthophosphate (R00508, EC 3.1.3.7). Catalysed by bifunctional oligoribonuclease and PAP phosphatase NrnA: NPX36_09580.
  sn-Glycerol 3-phosphate <=> Glycerone phosphate. sn-Glycerol 3-phosphate + NAD+ <=> Glycerone phosphate + NADH + H+ (R00842, EC 1.1.1.94). Catalysed by glycerol-3-phosphate dehydrogenase (NAD(P)+): NPX36_05530.
  sn-Glycerol 3-phosphate <=> Glycerone phosphate. sn-Glycerol 3-phosphate + NADP+ <=> Glycerone phosphate + NADPH + H+ (R00844, EC 1.1.1.94). Catalysed by glycerol-3-phosphate dehydrogenase (NAD(P)+): NPX36_05530.
  1,2-Diacyl-sn-glycerol <=> Phosphatidate. ATP + 1,2-Diacyl-sn-glycerol <=> ADP + Phosphatidate (R02240, EC 2.7.1.107). Catalysed by diacylglycerol kinase (ATP): NPX36_09430.
  N-Acetyl-D-glucosamine 6-phosphate <=> N-Acetylmuramic acid 6-phosphate. (R)-Lactate + N-Acetyl-D-glucosamine 6-phosphate <=> N-Acetylmuramic acid 6-phosphate + H2O (R08555, EC 4.2.1.126). Catalysed by N-acetylmuramic acid 6-phosphate etherase: murQ (NPX36_09680).
  Phytic acid <=> D-myo-Inositol 1,2,4,5,6-pentakisphosphate. Phytic acid + H2O <=> D-myo-Inositol 1,2,4,5,6-pentakisphosphate + Orthophosphate (R03371, EC 3.1.3.8). Catalysed by 3-phytase: NPX36_02855.
  CDP-diacylglycerol <=> Phosphatidylglycerophosphate. CDP-diacylglycerol + sn-Glycerol 3-phosphate <=> CMP + Phosphatidylglycerophosphate (R01801, EC 2.7.8.5). Catalysed by CDP-diacylglycerol---glycerol-3-phosphate 3-phosphatidyltransferase: NPX36_14070.
  Cardiolipin <=> Phosphatidylglycerol. 2 Phosphatidylglycerol <=> Cardiolipin + Glycerol (R07390, EC 2.7.8.-). Catalysed by cardiolipin synthase A/B: cls (NPX36_06480).
  D-Glucose 6-phosphate <=> D-Fructose 6-phosphate (R00771, EC 5.3.1.9). Catalysed by glucose-6-phosphate isomerase: pgi.
  Cys-Gly <=> Glycine + L-Cysteine. Cys-Gly + H2O <=> L-Cysteine + Glycine (R00899, EC 3.4.11.1, 3.4.11.2, 3.4.13.-). Catalysed by leucyl aminopeptidase: NPX36_07865; aminopeptidase N: NPX36_14050; dipeptidase D: NPX36_12655.
  R-S-Cysteinylglycine <=> S-Substituted L-cysteine. R-S-Cysteinylglycine + H2O <=> S-Substituted L-cysteine + Glycine (R04951, EC 3.4.11.1, 3.4.11.2, 3.4.13.-). Catalysed by leucyl aminopeptidase: NPX36_07865; aminopeptidase N: NPX36_14050; dipeptidase D: NPX36_12655.
  Glutathione disulfide <=> Glutathione. Hydrogen peroxide + 2 Glutathione <=> Glutathione disulfide + 2 H2O (R00274, EC 1.11.1.9). Catalysed by glutathione peroxidase: NPX36_11355, NPX36_13430.
  L-Asparagine <=> L-Aspartate. L-Asparagine + H2O <=> L-Aspartate + Ammonia (R00485, EC 3.5.1.1). Catalysed by L-asparaginase: NPX36_05475; L-asparaginase / beta-aspartyl-peptidase: NPX36_02200.
  Nitrile <=> Ammonia. Nitrile + 2 H2O <=> Carboxylate + Ammonia (R00540, EC 3.5.5.1). Catalysed by nitrilase: NPX36_13780.
  ITP <=> IMP. ITP + H2O <=> IMP + Diphosphate (R00720, EC 3.6.1.66). Catalysed by XTP/dITP diphosphohydrolase: NPX36_13650.
  ITP <=> IDP. ATP + IDP <=> ADP + ITP (R00722, EC 2.7.4.6). Catalysed by nucleoside-diphosphate kinase: NPX36_08570.
  Ethanol <=> Acetaldehyde. Ethanol + NADP+ <=> Acetaldehyde + NADPH + H+ (R00746, EC 1.1.1.2). Catalysed by alcohol dehydrogenase (NADP+): NPX36_02950.
  Dolichyl phosphate D-mannose <=> GDP-mannose + Dolichyl phosphate. GDP-mannose + Dolichyl phosphate <=> GDP + Dolichyl phosphate D-mannose (R01009, EC 2.4.1.83). Catalysed by dolichol-phosphate mannosyltransferase: NPX36_07125.
  2-Oxosuccinamate <=> Oxaloacetate. 2-Oxosuccinamate + H2O <=> Oxaloacetate + Ammonia (R00348, EC 3.5.1.3). Catalysed by omega-amidase: NPX36_06185.
  Cob(I)alamin <=> Cobamide coenzyme. ATP + Cob(I)alamin <=> Triphosphate + Cobamide coenzyme (R01492, EC 2.5.1.17). Catalysed by cob(I)alamin adenosyltransferase: NPX36_08845.
  Deoxycytidine <=> dCMP. dCMP + H2O <=> Deoxycytidine + Orthophosphate (R01664, EC 3.1.3.5). Catalysed by 5'-nucleotidase: NPX36_13845; 5'/3'-nucleotidase: surE.
  Deoxycytidine <=> dCMP. ATP + Deoxycytidine <=> ADP + dCMP (R01666, EC 2.7.1.74). Catalysed by deoxyadenosine/deoxycytidine kinase: NPX36_13370.
  Pyridoxal <=> Pyridoxamine. Pyridoxamine + H2O + Oxygen <=> Pyridoxal + Ammonia + Hydrogen peroxide (R01710, EC 1.4.3.5). Catalysed by pyridoxamine 5'-phosphate oxidase: pdxH.
  Pyridoxal <=> Pyridoxine. Pyridoxine + Oxygen <=> Pyridoxal + Hydrogen peroxide (R01711, EC 1.4.3.5). Catalysed by pyridoxamine 5'-phosphate oxidase: pdxH.
  Imidazole-4-acetaldehyde <=> Imidazole-4-acetate. Imidazole-4-acetaldehyde + NAD+ + H2O <=> Imidazole-4-acetate + NADH + H+ (R04065, EC 1.2.1.3). Catalysed by aldehyde dehydrogenase (NAD+): NPX36_07930.
  Nicotinamide-beta-riboside <=> Nicotinamide D-ribonucleotide. Nicotinamide D-ribonucleotide + H2O <=> Nicotinamide-beta-riboside + Orthophosphate (R02323, EC 3.1.3.5). Catalysed by 5'-nucleotidase: NPX36_13845; 5'/3'-nucleotidase: surE.
  Nicotinamide D-ribonucleotide <=> NAD+. ATP + Nicotinamide D-ribonucleotide <=> Diphosphate + NAD+ (R00137, EC 2.7.7.18). Catalysed by nicotinate-nucleotide adenylyltransferase: nadD.
  Nicotinamide D-ribonucleotide <=> Nicotinamide. Nicotinamide D-ribonucleotide + Diphosphate <=> Nicotinamide + 5-Phospho-alpha-D-ribose 1-diphosphate (R01271, EC 2.4.2.12). Catalysed by nicotinamide phosphoribosyltransferase: NPX36_03370.
  Nicotinamide D-ribonucleotide <=> Nicotinate D-ribonucleotide. Nicotinamide D-ribonucleotide + H2O <=> Nicotinate D-ribonucleotide + Ammonia (R02322, EC 3.5.1.42). Catalysed by nicotinamide-nucleotide amidase: NPX36_01610.
  Deoxycytidine <=> Deoxyuridine. Deoxycytidine + H2O <=> Deoxyuridine + Ammonia (R02485, EC 3.5.4.5). Catalysed by cytidine deaminase: cdd.
  Deoxyuridine <=> dUMP. ATP + Deoxyuridine <=> ADP + dUMP (R02099, EC 2.7.1.21). Catalysed by thymidine kinase: NPX36_03875.
  Deoxyuridine <=> dUMP. dUMP + H2O <=> Deoxyuridine + Orthophosphate (R02102, EC 3.1.3.5). Catalysed by 5'-nucleotidase: NPX36_13845; 5'/3'-nucleotidase: surE.
  Deoxyuridine <=> Uracil. Deoxyuridine + Orthophosphate <=> Uracil + 2-Deoxy-D-ribose 1-phosphate (R02484, EC 2.4.2.3). Catalysed by uridine phosphorylase: NPX36_10845.
  beta-D-Fructose 6-phosphate <=> alpha-D-Glucose 6-phosphate. alpha-D-Glucose 6-phosphate <=> beta-D-Fructose 6-phosphate (R02740, EC 5.3.1.9). Catalysed by glucose-6-phosphate isomerase: pgi.
  2-Deoxy-D-ribose 5-phosphate <=> D-Glyceraldehyde 3-phosphate. 2-Deoxy-D-ribose 5-phosphate <=> D-Glyceraldehyde 3-phosphate + Acetaldehyde (R01066, EC 4.1.2.4). Catalysed by deoxyribose-phosphate aldolase: deoC (NPX36_01345).
  3-Oxoacyl-[acyl-carrier protein] <=> (3R)-3-Hydroxyacyl-[acyl-carrier protein]. (3R)-3-Hydroxyacyl-[acyl-carrier protein] + NADP+ <=> 3-Oxoacyl-[acyl-carrier protein] + NADPH + H+ (R02767, EC 1.1.1.100). Catalysed by 3-oxoacyl-[acyl-carrier protein] reductase: fabG.
  (3R)-3-Hydroxyacyl-[acyl-carrier protein] <=> trans-2,3-Dehydroacyl-[acyl-carrier protein]. (3R)-3-Hydroxyacyl-[acyl-carrier protein] <=> trans-2,3-Dehydroacyl-[acyl-carrier protein] + H2O (R10208, EC 4.2.1.59). Catalysed by UDP-3-O-[3-hydroxymyristoyl] N-acetylglucosamine deacetylase / 3-hydroxyacyl-[acyl-carrier-protein] dehydratase: NPX36_12965.
  UDP-N-acetylmuramoyl-L-alanine <=> UDP-N-acetylmuramoyl-L-alanyl-D-glutamate. ATP + UDP-N-acetylmuramoyl-L-alanine + D-Glutamate <=> ADP + Orthophosphate + UDP-N-acetylmuramoyl-L-alanyl-D-glutamate (R02783, EC 6.3.2.9). Catalysed by UDP-N-acetylmuramoylalanine--D-glutamate ligase: murD (NPX36_03195).
  UDP-N-acetylmuramoyl-L-alanyl-gamma-D-glutamyl-L-lysine <=> UDPMurNAc(oyl-L-Ala-D-gamma-Glu-L-Lys-D-Ala-D-Ala). ATP + UDP-N-acetylmuramoyl-L-alanyl-gamma-D-glutamyl-L-lysine + D-Alanyl-D-alanine <=> ADP + Orthophosphate + UDPMurNAc(oyl-L-Ala-D-gamma-Glu-L-Lys-D-Ala-D-Ala) (R04573, EC 6.3.2.10). Catalysed by Alr-MurF fusion protein: NPX36_07080; UDP-N-acetylmuramoyl-tripeptide--D-alanyl-D-alanine ligase: NPX36_09105.
  UDPMurNAc(oyl-L-Ala-D-gamma-Glu-L-Lys-D-Ala-D-Ala) <=> MurAc(oyl-L-Ala-D-gamma-Glu-L-Lys-D-Ala-D-Ala)-diphospho-undecaprenol. UDPMurNAc(oyl-L-Ala-D-gamma-Glu-L-Lys-D-Ala-D-Ala) + di-trans,poly-cis-Undecaprenyl phosphate <=> UMP + MurAc(oyl-L-Ala-D-gamma-Glu-L-Lys-D-Ala-D-Ala)-diphospho-undecaprenol (R05629, EC 2.7.8.13). Catalysed by phospho-N-acetylmuramoyl-pentapeptide-transferase: mraY.
  MurAc(oyl-L-Ala-D-gamma-Glu-L-Lys-D-Ala-D-Ala)-diphospho-undecaprenol <=> Undecaprenyl-diphospho-N-acetylmuramoyl-(N-acetylglucosamine)-L-alanyl-gamma-D-glutamyl-L-lysyl-D-alanyl-D-alanine. MurAc(oyl-L-Ala-D-gamma-Glu-L-Lys-D-Ala-D-Ala)-diphospho-undecaprenol + UDP-N-acetyl-alpha-D-glucosamine <=> Undecaprenyl-diphospho-N-acetylmuramoyl-(N-acetylglucosamine)-L-alanyl-gamma-D-glutamyl-L-lysyl-D-alanyl-D-alanine + UDP (R05662, EC 2.4.1.227). Catalysed by UDP-N-acetylglucosamine--N-acetylmuramyl-(pentapeptide) pyrophosphoryl-undecaprenol N-acetylglucosamine transferase: murG.
  XTP <=> Xanthosine 5'-phosphate. XTP + H2O <=> Xanthosine 5'-phosphate + Diphosphate (R02720, EC 3.6.1.66). Catalysed by XTP/dITP diphosphohydrolase: NPX36_13650.
  Pantetheine <=> Pantetheine 4'-phosphate. ATP + Pantetheine <=> ADP + Pantetheine 4'-phosphate (R02971, EC 2.7.1.33). Catalysed by type III pantothenate kinase: NPX36_13925.
  UDP-N-acetylmuramoyl-L-alanine <=> UDP-N-acetylmuramate. ATP + UDP-N-acetylmuramate + L-Alanine <=> ADP + Orthophosphate + UDP-N-acetylmuramoyl-L-alanine (R03193, EC 6.3.2.8). Catalysed by UDP-N-acetylmuramate--alanine ligase: murC (NPX36_03215).
  4-Trimethylammoniobutanal <=> 4-Trimethylammoniobutanoate. 4-Trimethylammoniobutanal + NAD+ + H2O <=> 4-Trimethylammoniobutanoate + NADH + H+ (R03283, EC 1.2.1.3). Catalysed by aldehyde dehydrogenase (NAD+): NPX36_07930.
  3'-AMP <=> Adenosine. 3'-AMP + H2O <=> Adenosine + Orthophosphate (R01562, EC 3.1.3.6). Catalysed by 5'/3'-nucleotidase: surE.
  3'-UMP <=> Uridine. 3'-UMP + H2O <=> Uridine + Orthophosphate (R01877, EC 3.1.3.6). Catalysed by 5'/3'-nucleotidase: surE.
  Carbamate <=> Carbamoyl phosphate. ATP + Carbamate <=> ADP + Carbamoyl phosphate (R01395, EC 6.3.5.5). Catalysed by carbamoyl-phosphate synthase large subunit: carB; carbamoyl-phosphate synthase small subunit: carA.
  D-Allose 6-phosphate <=> D-Allulose 6-phosphate (R09030, EC 5.3.1.6). Catalysed by ribose 5-phosphate isomerase B: rpiB.
  L-Selenocysteine <=> L-Alanine + Hydrogen selenide. L-Selenocysteine + Reduced acceptor <=> Hydrogen selenide + L-Alanine + Acceptor (R03599, EC 4.4.1.16). Catalysed by cysteine desulfurase / selenocysteine lyase: NPX36_04255.
  Glutaminyl-tRNA <=> L-Glutamine. ATP + L-Glutamine + tRNA(Gln) <=> AMP + Diphosphate + Glutaminyl-tRNA (R03652, EC 6.1.1.18). Catalysed by glutaminyl-tRNA synthetase: NPX36_05015.
  Phylloquinone <=> Phylloquinol. Phylloquinone + NADH + H+ <=> Phylloquinol + NAD+ (R03816, EC 1.6.5.2). Catalysed by NAD(P)H dehydrogenase (quinone): NPX36_04920.
  3'-CMP <=> Cytidine. 3'-CMP + H2O <=> Cytidine + Orthophosphate (R02370, EC 3.1.3.6). Catalysed by 5'/3'-nucleotidase: surE.
  5-Hydroxyindoleacetaldehyde <=> 5-Hydroxyindoleacetate. 5-Hydroxyindoleacetaldehyde + NAD+ + H2O <=> 5-Hydroxyindoleacetate + H+ + NADH (R04903, EC 1.2.1.3). Catalysed by aldehyde dehydrogenase (NAD+): NPX36_07930.
  L-Selenocystathionine <=> Selenohomocysteine. L-Selenocystathionine + H2O <=> Selenohomocysteine + Ammonia + Pyruvate (R04941, EC 4.4.1.13). Catalysed by cysteine-S-conjugate beta-lyase: NPX36_05320.
  L-Selenomethionine <=> Methaneselenol. L-Selenomethionine + H2O <=> Methaneselenol + Ammonia + 2-Oxobutanoate (R04770, EC 4.4.1.11). Catalysed by methionine-gamma-lyase: NPX36_10760.
  L-Selenomethionine <=> Selenomethionyl-tRNA(Met). ATP + L-Selenomethionine + tRNA(Met) <=> AMP + Diphosphate + Selenomethionyl-tRNA(Met) (R04773, EC 6.1.1.10). Catalysed by methionyl-tRNA synthetase: metG (NPX36_06455).
  Guanosine 3'-phosphate <=> Guanosine. Guanosine 3'-phosphate + H2O <=> Guanosine + Orthophosphate (R02148, EC 3.1.3.6). Catalysed by 5'/3'-nucleotidase: surE.
  trans-3-Chloroacrylic acid <=> trans-3-Chloroallyl aldehyde. trans-3-Chloroallyl aldehyde + H2O <=> trans-3-Chloroacrylic acid + 2 H+ (R05237, EC 1.2.1.3). Catalysed by aldehyde dehydrogenase (NAD+): NPX36_07930.
  cis-3-Chloroacrylic acid <=> cis-3-Chloroallyl aldehyde. cis-3-Chloroallyl aldehyde + H2O <=> cis-3-Chloroacrylic acid + 2 H+ (R05238, EC 1.2.1.3). Catalysed by aldehyde dehydrogenase (NAD+): NPX36_07930.
  Chloroacetic acid <=> Chloroacetaldehyde. Chloroacetaldehyde + NAD+ + H2O <=> Chloroacetic acid + NADH + H+ (R05286, EC 1.2.1.3). Catalysed by aldehyde dehydrogenase (NAD+): NPX36_07930.
  L-Allothreonine <=> Glycine. L-Allothreonine <=> Glycine + Acetaldehyde (R06171, EC 4.1.2.48). Catalysed by threonine aldolase: NPX36_09460.
  L-Allothreonine <=> L-2-Amino-3-oxobutanoic acid. L-Allothreonine + NADP+ <=> L-2-Amino-3-oxobutanoic acid + NADPH + H+ (R10851, EC 1.1.1.381). Catalysed by 3-hydroxy acid dehydrogenase / malonic semialdehyde reductase: NPX36_11835.
  (S)-2-Aminobutanoate <=> 2-Oxobutanoate. (S)-2-Aminobutanoate + 2-Oxoglutarate <=> 2-Oxobutanoate + L-Glutamate (R10991, EC 2.6.1.42). Catalysed by branched-chain amino acid aminotransferase: NPX36_01040, NPX36_09910.
  H. pylori KDO2-lipid IVA <=> Stearoyl-KDO2-lipid IVA. Octadecanoyl-[acyl-carrier protein] + H. pylori KDO2-lipid IVA <=> Stearoyl-KDO2-lipid IVA + Acyl-carrier protein (R12193, EC 2.3.1.-). Catalysed by Kdo2-lipid IVA lauroyltransferase/acyltransferase: NPX36_13035.
  Acyl-[acyl-carrier protein] + Malonyl-[acyl-carrier protein] <=> 3-Oxoacyl-[acyl-carrier protein] + CO2 + Acyl-carrier protein (R02768, EC 2.3.1.179). Catalysed by 3-oxoacyl-[acyl-carrier-protein] synthase II: fabF.

Other genes on the map:
  NPX36_13970: c-type cytochrome [K00406]
  NPX36_13975: CcoQ/FixQ family Cbb3-type cytochrome c oxidase assembly chaperone [K00407]
  atpB (NPX36_05560): F0F1 ATP synthase subunit A [K02108]
  NPX36_05570: F0F1 ATP synthase subunit B [K02109]
  NPX36_05565: hypothetical protein [K02110]
  atpA (NPX36_05580): F0F1 ATP synthase subunit alpha [K02111; EC 7.1.2.2, 7.2.2.1]
  atpD (NPX36_06445): F0F1 ATP synthase subunit beta [K02112; EC 7.1.2.2, 7.2.2.1]
  atpH (NPX36_05575): ATP synthase F1 subunit delta [K02113]
  NPX36_06450: F0F1 ATP synthase subunit epsilon [K02114]
  atpG (NPX36_05585): ATP synthase F1 subunit gamma [K02115]
  NPX36_01725: cbb3-type cytochrome c oxidase subunit I [K02274; EC 7.1.1.9]
  NPX36_01730: cytochrome c oxidase subunit II [K02275; EC 7.1.1.9]
  NPX36_01330: cytochrome c oxidase subunit 3 [K02276; EC 7.1.1.9]
  NPX36_01335: cytochrome c oxidase subunit 3 [K02276; EC 7.1.1.9]
  NPX36_03180: transpeptidase family protein [K03587; EC 3.4.16.4]
  mtgA (NPX36_06885): monofunctional biosynthetic peptidoglycan transglycosylase [K03814; EC 2.4.99.28]
  NPX36_12670: NAD(P)/FAD-dependent oxidoreductase [K03885; EC 1.6.5.9]
  NPX36_05680: PBP1A family penicillin-binding protein [K05366; EC 2.4.99.28, 3.4.16.4]
  mrdA (NPX36_13895): penicillin-binding protein 2 [K05515; EC 3.4.16.4]
  NPX36_04185: quinol oxidase [K05908; EC 1.8.5.2]
  NPX36_06970: c-type cytochrome [K08738]
  ccoN (NPX36_13980): cytochrome-c oxidase, cbb3-type subunit I [K15862; EC 7.1.1.9]

This pathway is Metabolic pathways - Paenimyroides aestuarii.
KEGG pathway paae01100

Modules complete in this genome:
  C10-C20 isoprenoid biosynthesis, bacteria (M00364)
  De novo purine biosynthesis, PRPP + glutamine => IMP (M00048)
  Adenine ribonucleotide biosynthesis, IMP => ADP,ATP (M00049)
  Guanine ribonucleotide biosynthesis, IMP => GDP,GTP (M00050)
  Pyrimidine ribonucleotide biosynthesis, UMP => UDP/UTP,CDP/CTP (M00052)
  Cytochrome c oxidase, cbb3-type (M00156)
  Deoxyribonucleotide biosynthesis, ADP/GDP/CDP/UDP => dATP/dGTP/dCTP/dUTP (M00053)
  beta-Oxidation, acyl-CoA synthesis (M00086)
  Polyamine biosynthesis, arginine => agmatine => putrescine => spermidine (M00133)
  CMP-KDO biosynthesis, ribulose-5P => CMP-KDO (M00063)
  Histidine degradation, histidine => N-formiminoglutamate => glutamate (M00045)
  NADH:quinone oxidoreductase, prokaryotes (M00144)
  Citrate cycle, first carbon oxidation, oxaloacetate => 2-oxoglutarate (M00010)
  Citrate cycle, second carbon oxidation, 2-oxoglutarate => oxaloacetate (M00011)
  Glycolysis, core module involving three-carbon compounds (M00002)
  Gluconeogenesis, oxaloacetate => fructose-6P (M00003)
  PRPP biosynthesis, ribose-5P => PRPP (M00005)
  Pentose phosphate pathway, non-oxidative phase, fructose-6P => ribose-5P (M00007)
  Citrate cycle (TCA cycle, Krebs cycle) (M00009)
  Coenzyme A biosynthesis, pantothenate => CoA (M00120)
  Heme biosynthesis, plants and bacteria, glutamate => heme (M00121)
  Cytochrome c oxidase, prokaryotes (M00155)
  Glycine cleavage system (M00621)
  F-type ATPase, prokaryotes and chloroplasts (M00157)
  Fatty acid biosynthesis, initiation (M00082)
  Fatty acid biosynthesis, elongation (M00083)
  Pyruvate oxidation, pyruvate => acetyl-CoA (M00307)
  Phosphatidylethanolamine (PE) biosynthesis, PA => PS => PE (M00093)
  dTDP-L-Rha biosynthesis, Glc-1P => dTDP-L-Rha (M00793)
  Lipoic acid biosynthesis, plants and bacteria, octanoyl-ACP => dihydrolipoyl-E2/H (M00881)
  Proline degradation, proline => glutamate (M00970)
  GDP-Man biosynthesis, Fru-6P => GDP-Man (M01000)

Related pathways:
  Glycolysis / Gluconeogenesis; Citrate cycle (TCA cycle); Pentose phosphate pathway; Pentose and glucuronate interconversions; Fructose and mannose metabolism; Galactose metabolism; Ascorbate and aldarate metabolism; Fatty acid biosynthesis; Fatty acid degradation; Ubiquinone and other terpenoid-quinone biosynthesis; Oxidative phosphorylation; Arginine biosynthesis; Purine metabolism; Pyrimidine metabolism; Alanine, aspartate and glutamate metabolism; Glycine, serine and threonine metabolism; Monobactam biosynthesis; Cysteine and methionine metabolism; Valine, leucine and isoleucine degradation; Valine, leucine and isoleucine biosynthesis; Lysine biosynthesis; Lysine degradation; Arginine and proline metabolism; Histidine metabolism; Tyrosine metabolism; Phenylalanine metabolism; Benzoate degradation; Tryptophan metabolism; Phenylalanine, tyrosine and tryptophan biosynthesis; beta-Alanine metabolism; Selenocompound metabolism; Cyanoamino acid metabolism; D-Amino acid metabolism; Glutathione metabolism; Starch and sucrose metabolism; Amino sugar and nucleotide sugar metabolism; Streptomycin biosynthesis; Polyketide sugar unit biosynthesis; Acarbose and validamycin biosynthesis; Lipopolysaccharide biosynthesis; O-Antigen nucleotide sugar biosynthesis; Peptidoglycan biosynthesis; Teichoic acid biosynthesis; Glycerolipid metabolism; Inositol phosphate metabolism; Glycerophospholipid metabolism; alpha-Linolenic acid metabolism; Pyruvate metabolism; Chloroalkane and chloroalkene degradation; Aminobenzoate degradation; Glyoxylate and dicarboxylate metabolism; Nitrotoluene degradation; Propanoate metabolism; Styrene degradation; Butanoate metabolism; One carbon pool by folate; Methane metabolism; Carbon fixation by Calvin cycle; Other carbon fixation pathways; Thiamine metabolism; Riboflavin metabolism; Vitamin B6 metabolism; Nicotinate and nicotinamide metabolism; Pantothenate and CoA biosynthesis; Biotin metabolism; Lipoic acid metabolism; Folate biosynthesis; Porphyrin metabolism; Terpenoid backbone biosynthesis; Carotenoid biosynthesis; Pinene, camphor and geraniol degradation; Nitrogen metabolism; Sulfur metabolism; Biosynthesis of unsaturated fatty acids
